Membrane Lipid Metabolism in an organism or community that the file does not name
Subsystem of 137 (SBRG/bigg_models), a genome-scale metabolic model of an organism or community that the file does not name. It holds 52 reactions and 15 genes.

1. Acyl-CoA dehydrogenase (butanoyl-CoA) (ACOAD1f), EC 1.3.3.6, 1.3.8.1, 1.3.8.7
   FAD + Butanoyl-CoA <=> FADH2 + Crotonoyl-CoA  (cytosol)
   Genes: ECNA114_0203

2. 3-hydroxyacyl-CoA dehydratase (3-hydroxybutanoyl-CoA) (ECOAH1), EC 4.2.1.150, 4.2.1.17, 4.2.1.55
   (S)-3-Hydroxybutanoyl-CoA <=> H2O + Crotonoyl-CoA  (cytosol)
   Genes: ECNA114_4155 or ECNA114_2432

3. Acyl-CoA dehydrogenase (hexanoyl-CoA) (ACOAD2f), EC 1.3.99.3
   FAD + Hexanoyl-CoA (n-C6:0CoA) <=> FADH2 + trans-Hex-2-enoyl-CoA  (cytosol)
   Genes: ECNA114_0203

4. 3-hydroxyacyl-CoA dehydratase (3-hydroxyhexanoyl-CoA) (ECOAH2), EC 4.2.1.17, 4.2.1.74
   (S)-3-Hydroxyhexanoyl-CoA <=> H2O + trans-Hex-2-enoyl-CoA  (cytosol)
   Genes: ECNA114_4155 or ECNA114_2432

5. Acyl-CoA dehydrogenase (octanoyl-CoA) (ACOAD3f), EC 1.3.3.6, 1.3.8.7, 1.3.8.8
   FAD + Octanoyl-CoA (n-C8:0CoA) <=> FADH2 + trans-Oct-2-enoyl-CoA  (cytosol)
   Genes: ECNA114_0203

6. 3-hydroxyacyl-CoA dehydratase (3-hydroxyoctanoyl-CoA) (ECOAH3), EC 4.2.1.17, 4.2.1.74
   (S)-3-Hydroxyoctanoyl-CoA <=> trans-Oct-2-enoyl-CoA + H2O  (cytosol)
   Genes: ECNA114_4155 or ECNA114_2432

7. Acyl-CoA dehydrogenase (decanoyl-CoA) (ACOAD4f), EC 1.3.99.3
   FAD + Decanoyl-CoA (n-C10:0CoA) <=> FADH2 + trans-Dec-2-enoyl-CoA  (cytosol)
   Genes: ECNA114_0203

8. 3-hydroxyacyl-CoA dehydratase (3-hydroxydecanoyl-CoA) (ECOAH4), EC 4.2.1.17, 4.2.1.74
   (S)-3-Hydroxydecanoyl-CoA <=> trans-Dec-2-enoyl-CoA + H2O  (cytosol)
   Genes: ECNA114_4155 or ECNA114_2432

9. Acyl-CoA dehydrogenase (dodecanoyl-CoA) (ACOAD5f), EC 1.3.3.6, 1.3.8.7, 1.3.8.8
   FAD + Dodecanoyl-CoA (n-C12:0CoA) <=> FADH2 + trans-Dodec-2-enoyl-CoA  (cytosol)
   Genes: ECNA114_0203

10. 3-hydroxyacyl-CoA dehydratase (3-hydroxydodecanoyl-CoA) (ECOAH5), EC 4.2.1.17, 4.2.1.74
   (S)-3-Hydroxydodecanoyl-CoA <=> H2O + trans-Dodec-2-enoyl-CoA  (cytosol)
   Genes: ECNA114_4155 or ECNA114_2432

11. Acyl-CoA dehydrogenase (tetradecanoyl-CoA) (ACOAD6f), EC 1.3.3.6, 1.3.8.7, 1.3.8.8
   Tetradecanoyl-CoA (n-C14:0CoA) + FAD <=> FADH2 + trans-Tetradec-2-enoyl-CoA  (cytosol)
   Genes: ECNA114_0203

12. 3-cis-2-trans-enoyl-CoA isomerase (CTECOAI6), EC 5.3.3.8
   Tetradecenoyl-CoA (n-C14:1CoA) <=> trans-Tetradec-2-enoyl-CoA  (cytosol)
   Genes: ECNA114_4155

13. 3-hydroxyacyl-CoA dehydratase (3-hydroxytetradecanoyl-CoA) (ECOAH6), EC 4.2.1.17, 4.2.1.74
   (S)-3-Hydroxytetradecanoyl-CoA <=> H2O + trans-Tetradec-2-enoyl-CoA  (cytosol)
   Genes: ECNA114_4155 or ECNA114_2432

14. Acyl-CoA dehydrogenase (octadecanoyl-CoA) (ACOAD8f)
   FAD + Stearoyl-CoA (n-C18:0CoA) <=> trans-Octadec-2-enoyl-CoA + FADH2  (cytosol)
   Genes: ECNA114_0203

15. 3-cis-2-trans-enoyl-CoA isomerase (CTECOAI8), EC 5.3.3.8
   Octadecenoyl-CoA (n-C18:1CoA) <=> trans-Octadec-2-enoyl-CoA  (cytosol)
   Genes: ECNA114_4155

16. 3-hydroxyacyl-CoA dehydratase (3-hydroxyoctadecanoyl-CoA) (ECOAH8), EC 4.2.1.134, 4.2.1.17
   (S)-3-Hydroxyoctadecanoyl-CoA <=> trans-Octadec-2-enoyl-CoA + H2O  (cytosol)
   Genes: ECNA114_4155 or ECNA114_2432

17. 3-cis-2-trans-enoyl-CoA isomerase (CTECOAI7), EC 5.3.3.8
   Hexadecenoyl-CoA (n-C16:1CoA) <=> trans-Hexadec-2-enoyl-CoA  (cytosol)
   Genes: ECNA114_4155

18. Acyl-CoA dehydrogenase (hexadecanoyl-CoA) (ACOAD7f), EC 1.3.3.6, 1.3.8.7, 1.3.8.8
   Palmitoyl-CoA (n-C16:0CoA) + FAD <=> FADH2 + trans-Hexadec-2-enoyl-CoA  (cytosol)
   Genes: ECNA114_0203

19. 3-hydroxyacyl-CoA dehydratase (3-hydroxyhexadecanoyl-CoA) (ECOAH7), EC 4.2.1.17, 4.2.1.74
   (S)-3-Hydroxyhexadecanoyl-CoA <=> trans-Hexadec-2-enoyl-CoA + H2O  (cytosol)
   Genes: ECNA114_4155 or ECNA114_2432

20. ODECOAI
   Octadecenoyl-CoA (n-C18:1CoA) => trans-Octadec-2-enoyl-CoA  (cytosol)
   Genes: ECNA114_4155

21. HDCOAI
   Hexadecenoyl-CoA (n-C16:1CoA) => trans-Hexadec-2-enoyl-CoA  (cytosol)
   Genes: ECNA114_4155

22. TDECOAI
   Tetradecenoyl-CoA (n-C14:1CoA) => trans-Tetradec-2-enoyl-CoA  (cytosol)
   Genes: ECNA114_4155

23. Acetyl-CoA C-acetyltransferase (ACACT1r), EC 2.3.1.9
   2 Acetyl-CoA <=> Acetoacetyl-CoA + CoA  (cytosol)
   Genes: ECNA114_2317 or ECNA114_2433 or ECNA114_4154

24. 3-hydroxyacyl-CoA dehydrogenase (acetoacetyl-CoA) (HACD1), EC 1.1.1.35
   NADH + H+ + Acetoacetyl-CoA <=> (S)-3-Hydroxybutanoyl-CoA + NAD+  (cytosol)
   Genes: ECNA114_4155 or ECNA114_2432

25. 3-hydroxyacyl-CoA dehydrogenase (acetoacetyl-CoA) (HACD1i), EC 1.1.1.35
   NAD+ + (S)-3-Hydroxybutanoyl-CoA => Acetoacetyl-CoA + NADH + H+  (cytosol)
   Genes: ECNA114_4155 or ECNA114_2432

26. Acetyl-CoA C-acyltransferase (butanoyl-CoA) (r) (ACACT2r), EC 2.3.1.16, 2.3.1.9
   Acetyl-CoA + Butanoyl-CoA <=> CoA + 3-Oxohexanoyl-CoA  (cytosol)
   Genes: ECNA114_2433 or ECNA114_4154

27. 3-hydroxyacyl-CoA dehydrogenase (3-oxohexanoyl-CoA) (HACD2), EC 1.1.1.211, 1.1.1.35
   NADH + 3-Oxohexanoyl-CoA + H+ <=> (S)-3-Hydroxyhexanoyl-CoA + NAD+  (cytosol)
   Genes: ECNA114_4155 or ECNA114_2432

28. 3-hydroxyacyl-CoA dehydrogenase (3-oxohexanoyl-CoA) (HACD2i), EC 1.1.1.211, 1.1.1.35
   (S)-3-Hydroxyhexanoyl-CoA + NAD+ => NADH + 3-Oxohexanoyl-CoA + H+  (cytosol)
   Genes: ECNA114_4155 or ECNA114_2432

29. Acetyl-CoA C-acyltransferase (hexanoyl-CoA) (r) (ACACT3r), EC 2.3.1.9
   Hexanoyl-CoA (n-C6:0CoA) + Acetyl-CoA <=> CoA + 3-Oxooctanoyl-CoA  (cytosol)
   Genes: ECNA114_2433 or ECNA114_4154

30. 3-hydroxyacyl-CoA dehydrogenase (3-oxooctanoyl-CoA) (HACD3), EC 1.1.1.211, 1.1.1.35
   NADH + H+ + 3-Oxooctanoyl-CoA <=> NAD+ + (S)-3-Hydroxyoctanoyl-CoA  (cytosol)
   Genes: ECNA114_4155 or ECNA114_2432

31. 3-hydroxyacyl-CoA dehydrogenase (3-oxooctanoyl-CoA) (HACD3i), EC 1.1.1.211, 1.1.1.35
   (S)-3-Hydroxyoctanoyl-CoA + NAD+ => 3-Oxooctanoyl-CoA + NADH + H+  (cytosol)
   Genes: ECNA114_2432 or ECNA114_4155

32. Acetyl-CoA C-acyltransferase (octanoyl-CoA) (r) (ACACT4r), EC 2.3.1.16, 2.3.1.9
   Acetyl-CoA + Octanoyl-CoA (n-C8:0CoA) <=> CoA + 3-Oxodecanoyl-CoA  (cytosol)
   Genes: ECNA114_2433 or ECNA114_4154

33. 3-hydroxyacyl-CoA dehydrogenase (3-oxodecanoyl-CoA) (HACD4), EC 1.1.1.211, 1.1.1.35
   NADH + H+ + 3-Oxodecanoyl-CoA <=> (S)-3-Hydroxydecanoyl-CoA + NAD+  (cytosol)
   Genes: ECNA114_4155 or ECNA114_2432

34. 3-hydroxyacyl-CoA dehydrogenase (3-oxodecanoyl-CoA) (HACD4i), EC 1.1.1.211, 1.1.1.35
   (S)-3-Hydroxydecanoyl-CoA + NAD+ => NADH + H+ + 3-Oxodecanoyl-CoA  (cytosol)
   Genes: ECNA114_4155 or ECNA114_2432

35. Acetyl-CoA C-acyltransferase (decanoyl-CoA) (r) (ACACT5r), EC 2.3.1.9
   Acetyl-CoA + Decanoyl-CoA (n-C10:0CoA) <=> 3-Oxododecanoyl-CoA + CoA  (cytosol)
   Genes: ECNA114_2433 or ECNA114_4154

36. 3-hydroxyacyl-CoA dehydrogenase (3-oxododecanoyl-CoA) (HACD5), EC 1.1.1.211, 1.1.1.35
   NADH + 3-Oxododecanoyl-CoA + H+ <=> NAD+ + (S)-3-Hydroxydodecanoyl-CoA  (cytosol)
   Genes: ECNA114_4155 or ECNA114_2432

37. 3-hydroxyacyl-CoA dehydrogenase (3-oxododecanoyl-CoA) (HACD5i), EC 1.1.1.211, 1.1.1.35
   NAD+ + (S)-3-Hydroxydodecanoyl-CoA => NADH + 3-Oxododecanoyl-CoA + H+  (cytosol)
   Genes: ECNA114_4155 or ECNA114_2432

38. Acetyl-CoA C-acyltransferase (dodecanoyl-CoA) (r) (ACACT6r), EC 2.3.1.16, 2.3.1.9
   Acetyl-CoA + Dodecanoyl-CoA (n-C12:0CoA) <=> 3-Oxotetradecanoyl-CoA + CoA  (cytosol)
   Genes: ECNA114_2433 or ECNA114_4154

39. 3-hydroxyacyl-CoA dehydrogenase (3-oxotetradecanoyl-CoA) (HACD6), EC 1.1.1.211, 1.1.1.35
   NADH + 3-Oxotetradecanoyl-CoA + H+ <=> (S)-3-Hydroxytetradecanoyl-CoA + NAD+  (cytosol)
   Genes: ECNA114_4155 or ECNA114_2432

40. 3-hydroxyacyl-CoA dehydrogenase (3-oxotetradecanoyl-CoA) (HACD6i), EC 1.1.1.211, 1.1.1.35
   (S)-3-Hydroxytetradecanoyl-CoA + NAD+ => NADH + 3-Oxotetradecanoyl-CoA + H+  (cytosol)
   Genes: ECNA114_4155 or ECNA114_2432

41. Acetyl-CoA C-acyltransferase (tetradecanoyl-CoA) (r) (ACACT7r), EC 2.3.1.155, 2.3.1.16, 2.3.1.9
   Tetradecanoyl-CoA (n-C14:0CoA) + Acetyl-CoA <=> 3-Oxohexadecanoyl-CoA + CoA  (cytosol)
   Genes: ECNA114_2433 or ECNA114_4154

42. 3-hydroxyacyl-CoA dehydrogenase (3-oxohexadecanoyl-CoA) (HACD7), EC 1.1.1.211, 1.1.1.35
   3-Oxohexadecanoyl-CoA + NADH + H+ <=> NAD+ + (S)-3-Hydroxyhexadecanoyl-CoA  (cytosol)
   Genes: ECNA114_4155 or ECNA114_2432

43. 3-hydroxyacyl-CoA dehydrogenase (3-oxohexadecanoyl-CoA) (HACD7i), EC 1.1.1.211, 1.1.1.35
   NAD+ + (S)-3-Hydroxyhexadecanoyl-CoA => 3-Oxohexadecanoyl-CoA + NADH + H+  (cytosol)
   Genes: ECNA114_4155 or ECNA114_2432

44. Acetyl-CoA acyltransferase (hexadecanoyl-CoA), (r) (ACACT8r)
   CoA + 3-Oxooctadecanoyl-CoA <=> Palmitoyl-CoA (n-C16:0CoA) + Acetyl-CoA  (cytosol)
   Genes: ECNA114_2433 or ECNA114_4154

45. Acetyl-CoA carboxylase (ACCOAC), EC 6.4.1.2
   ATP + Bicarbonate + Acetyl-CoA => H+ + Malonyl-CoA + ADP + Phosphate  (cytosol)
   Genes: ECNA114_0175 and ECNA114_2406 and ECNA114_3326 and ECNA114_3327

46. Malonyl-CoA-ACP transacylase (MCOATA), EC 2.3.1.-, 2.3.1.0, 2.3.1.39
   acyl carrier protein + Malonyl-CoA <=> CoA + Malonyl-[acyl-carrier protein]  (cytosol)
   Genes: ECNA114_1151 and ECNA114_1149

47. Beta-ketoacyl-ACP synthase (KAS14), EC 2.3.1.-, 2.3.1.179, 2.3.1.180
   Malonyl-[acyl-carrier protein] + H+ + Acetyl-ACP => CO2 + Acetoacetyl-ACP + acyl carrier protein  (cytosol)
   Genes: ECNA114_2414 or ECNA114_1152

48. Acetyl-CoA ACP transacylase (ACOATA), EC 2.3.1.-, 2.3.1.179, 2.3.1.180
   acyl carrier protein + Acetyl-CoA <=> Acetyl-ACP + CoA  (cytosol)
   Genes: ECNA114_1151 and ECNA114_1148

49. Beta-ketoacyl-ACP synthase (2) (KAS15), EC 2.3.1.180
   H+ + Malonyl-[acyl-carrier protein] + Acetyl-CoA => CO2 + CoA + Acetoacetyl-ACP  (cytosol)
   Genes: ECNA114_1148

50. Malonyl-ACP decarboxylase (MACPD), EC 2.3.1, 4.1.1.87
   H+ + Malonyl-[acyl-carrier protein] => CO2 + Acetyl-ACP  (cytosol)
   Genes: ECNA114_2414

51. 3-hydroxyacyl-CoA dehydrogenase (3-oxooctadecanoyl-CoA), peroxisomal (HACD8), EC 1.1.1.35
   NADH + H+ + 3-Oxooctadecanoyl-CoA <=> (S)-3-Hydroxyoctadecanoyl-CoA + NAD+  (cytosol)
   Genes: ECNA114_4155 or ECNA114_2432

52. 3-hydroxyacyl-CoA dehydrogenase (3-oxooctadecanoyl-CoA) (HACD8i), EC 1.1.1.35
   (S)-3-Hydroxyoctadecanoyl-CoA + NAD+ => 3-Oxooctadecanoyl-CoA + NADH + H+  (cytosol)
   Genes: ECNA114_4155 or ECNA114_2432